Organism: Homo sapiens
Category: Metabolic

## Description
A triglyceride (TG, triacylglycerol, TAG, or triacylglyceride) is an ester derived from glycerol and three fatty acids. Triglycerides are the main constituents of body fat in humans and other animals, as well as vegetable fat. They are also present in the blood to enable the bidirectional transference of adipose fat and blood glucose from the liver, and are a major component of human skin oils. (Wikipedia) De novo biosynthesis of triglycerides is also known as the phosphatidic acid pathway, and it is mainly associated with the liver and adipose tissue. All membrane-localized enzymes are coloured dark green in the image. First, dihydroxyacetone phosphate (or glycerone phosphate) from glycolysis is used by the cytosolic enzyme glycerol-3-phosphate dehydrogenase [NAD(+)] to synthesize sn-glycerol 3-phosphate. Second, the mitochondrial outer membrane enzyme glycerol-3-phosphate acyltransferase esterifies an acyl-group to the sn-1 position of sn-glycerol 3-phosphate to form 1-acyl-sn-glycerol 3-phosphate (lysophosphatidic acid or LPA). The next three steps are localized to the endoplasmic reticulum membrane. The enzyme 1-acyl-sn-glycerol-3-phosphate acyltransferase converts LPA into phosphatidic acid (1,2-diacyl-sn-glycerol 3-phosphate) by esterifying an acyl-group to the sn-2 position of the glycerol backbone. Next, magnesium-dependent phosphatidate phosphatase catalyzes the conversion of phosphatidic acid into diacylglycerol. Last, the enzyme diacylglycerol O-acyltransferase synthesizes triacylglycerol from diacylglycerol and a fatty acyl-CoA.

## Reactions
1. NADH + Dihydroxyacetone phosphate + Hydrogen Ion => NAD + Glycerol 3-phosphate; enzyme: Glycerol-3-phosphate dehydrogenase [NAD(+)], cytoplasmic (GPD1)
2. Docosanoyl-CoA + Glycerol 3-phosphate => Coenzyme A + LPA(22:0/0:0); enzyme: Glycerol-3-phosphate acyltransferase 1, mitochondrial (GPAM)
3. Docosadienoyl-CoA + LPA(22:0/0:0) => Coenzyme A + PA(22:0/22:2(13Z,16Z)); enzyme: 1-acyl-sn-glycerol-3-phosphate acyltransferase alpha (AGPAT1)
4. PA(22:0/22:2(13Z,16Z)) + Water => DG(22:0/22:2(13Z,16Z)/0:0) + Phosphate; enzyme: Phosphatidate phosphatase LPIN1 (LPIN1)
5. DG(22:0/22:2(13Z,16Z)/0:0) + Myristoleoyl-CoA => Coenzyme A + TG(22:0/22:2(13Z,16Z)/14:1(9Z)); enzyme: Diacylglycerol O-acyltransferase 1 (DGAT1)

## Linked pathways
Glycolysis via Dihydroxyacetone phosphate

## Proteins
Glycerol-3-phosphate acyltransferase 1, mitochondrial (GPAM, Q9HCL2); Glycerol-3-phosphate dehydrogenase [NAD(+)], cytoplasmic (GPD1, P21695); 1-acyl-sn-glycerol-3-phosphate acyltransferase alpha (AGPAT1, Q99943); Diacylglycerol O-acyltransferase 1 (DGAT1, O75907); Phosphatidate phosphatase LPIN1 (LPIN1, Q14693)

## Metabolites
Coenzyme A; DG(22:0/22:2(13Z,16Z)/0:0); Dihydroxyacetone phosphate; Docosadienoyl-CoA; Docosanoyl-CoA; Glycerol 3-phosphate; Hydrogen Ion; LPA(22:0/0:0); Myristoleoyl-CoA; NAD; NADH; PA(22:0/22:2(13Z,16Z)); Phosphate; TG(22:0/22:2(13Z,16Z)/14:1(9Z)); Water

## References
PMID 18238778, PMID 21873652, PMID 16214399, PMID 8944226, PMID 24549054, PMID 7772607, PMID 14702039, PMID 17974005

Pathway: De Novo Triacylglycerol Biosynthesis TG(22:0/22:2(13Z,16Z)/14:1(9Z)) (SMP0019876, PW020751)